1828556.0 (lanl/friendlyNets): Ubiquinone and other terpenoid-quinone biosynthesis
Organism: Butyricicoccus sp. N54.MGS-46
11 reactions and 7 genes.
The model file names no subsystems; reactions are grouped by the subsystem or pathway that their identifiers have in BiGG, VMH, KEGG or MetaCyc, so a group may be only a fragment of its pathway.

1. L-Tyrosine:2-oxoglutarate aminotransferase (rxn00527_c0), EC 2.6.1.1, 2.6.1.5, 2.6.1.57
   2-Oxoglutarate + L-Tyrosine ⇌ L-Glutamate + p-hydroxyphenylpyruvate  (cytosol)
   Genes: WP_118480589.1 or WP_270479116.1 or WP_118480261.1 or WP_199667353.1 or WP_118753390.1 or WP_116705107.1 or WP_270478116.1 or WP_270479116.1 or WP_270479116.1

2. chorismate pyruvate-lyase (4-hydroxybenzoate-forming) (rxn00966_c0), EC 4.1.3.40
   Chorismate → 4-Hydroxybenzoate + Pyruvate  (cytosol)

3. all-trans-octaprenyl-diphosphate:4-hydroxybenzoate 3-octaprenyltransferase (rxn03893_c0), EC 2.5.1.-, 2.5.1.39
   4-Hydroxybenzoate + Farnesylfarnesylgeraniol → 3-Octaprenyl-4-hydroxybenzoate + PPi + H+  (cytosol)

4. Chorismate hydroxymutase (rxn01258_c0), EC 5.4.4.2, 5.4.99.6
   Chorismate → Isochorismate  (cytosol)

5. 2-succinyl-5-enolpyruvyl-6-hydroxy-3-cyclohexene-1-carboxylate synthase (rxn11702_c0), EC 2.2.1.9
   Isochorismate + 2-Oxoglutarate + H+ → CO2 + 2-Succinyl-5-enolpyruvyl-6-hydroxy-3-cyclohexene-1-carboxylate  (cytosol)

6. 2-succinyl-6-hydroxy-2,4-cyclohexadiene-1-carboxylate synthase (rxn11703_c0), EC 4.2.99.20
   2-Succinyl-5-enolpyruvyl-6-hydroxy-3-cyclohexene-1-carboxylate → SHCHC + Pyruvate  (cytosol)

7. (1R,6R)-6-hydroxy-2-succinylcyclohexa-2,4-diene-1-carboxylate hydrolyase (2-succinylbenzoate-forming) (rxn02832_c0), EC 4.2.1.113
   SHCHC → H2O + Succinylbenzoate  (cytosol)

8. O-Succinylbenzoate:CoA ligase (AMP-forming) (rxn02831_c0), EC 6.2.1.26
   Succinylbenzoate + ATP + CoA → PPi + AMP + H+ + Succinylbenzoyl-CoA  (cytosol)

9. rxn03396 (rxn03396_c0), EC 1.14.13.-
   2-Octaprenyl-6-methoxyphenol + NADPH + O2 → H2O + NADP + H+ + 2-Octaprenyl-6-methoxy-1,4-benzoquinone  (cytosol)

10. rxn03397_c0, EC 2.1.1.201
   2-Octaprenyl-6-methoxy-1,4-benzoquinone + S-Adenosyl-L-methionine → 2-Octaprenyl-3-methyl-6-methoxy-1,4-benzoquinone + S-Adenosyl-homocysteine + H+  (cytosol)

11. 2-Octaprenyl-3-methyl-6-methoxy-1,4-benzoquinone ,NADPH2:oxygen oxidoreductase (rxn04139_c0), EC 1.14.13.-
   NADPH + O2 + H+ + 2-Octaprenyl-3-methyl-6-methoxy-1,4-benzoquinone → 2-Octaprenyl-3-methyl-5-hydroxy-6-methoxy-1,4-benzoquinone + H2O + NADP  (cytosol)

Genes: WP_118480589.1, WP_270479116.1, WP_118480261.1, WP_199667353.1, WP_118753390.1, WP_116705107.1, WP_270478116.1